# Two-component system - Halomonas sp. GFAJ-1
KEGG pathway hag02020
Organism: Halomonas sp. GFAJ-1 (Prokaryotes > Bacteria > other Gammaproteobacteria > Halomonas)
Derived from the reference map by orthology, which does not show that the pathway is active here.
Class: Environmental Information Processing > Signal transduction

Interactions and regulation (reference wiring, genes placed by orthology):
* Key: -> activation, -| inhibition, => induced expression, =| repressed expression, --- binding, -+- dissociation, ..> indirect effect, -/- lost interaction, ... state change.
* Orthophosphate is linked to BB497_04270 [phoR] (relation type not given)
* BB497_04270 [phoR] -> BB497_04265 [phoB] (phosphorylation)
* BB497_15315 [narL] =| BB497_05795 [frdA]; BB497_05800 [frdB]; BB497_05805 [frdC]; BB497_05810 [frdD]
* BB497_06575 [rstB] -> BB497_06570 [rstA] (phosphorylation)
* BB497_00265 [csrA] => BB497_11085 [barA]
* BB497_11085 [barA] -> sirA (phosphorylation)
* BB497_07175 [baeS] -> BB497_07170 [baeR] (phosphorylation)
* L-Noradrenaline/L-Adrenaline -> BB497_15220 [qseC]
* BB497_15220 [qseC] -> BB497_15225 [qseB] (phosphorylation)
* BB497_15225 [qseB] => BB497_04840 [fliC]/BB497_02160 [fliC]/BB497_02165 [fliC]; BB497_03220 [fliA]; BB497_03215 [motA]/BB497_03300 [motA]/BB497_08295 [motA]; BB497_03310 [flhD]; BB497_03305 [flhC]
* Nitrogen is linked to BB497_02690 [glnL] (relation type not given)
* BB497_02690 [glnL] -> BB497_02685 [glnG] (phosphorylation)
* BB497_02685 [glnG] => BB497_02700 [glnA]
* Succinate/(S)-Malate/L-Aspartate is linked to BB497_03515 [dctB] (relation type not given)
* BB497_03515 [dctB] -> BB497_03520 [dctD] (phosphorylation)
* BB497_10485 [rpoN] => BB497_12110 [pilA]/BB497_12115 [pilA]
* L-Noradrenaline/L-Adrenaline is linked to BB497_15220 [qseC] (relation type not given)
* the complex of BB497_03290 [cheA]/BB497_06005 [cheA] + BB497_03275 [aer] group (BB497_03275 [aer], BB497_01535 [aer], BB497_03280 [tsr], BB497_05415 [tsr], BB497_03260 [tsr], BB497_01585 [mcp], BB497_01590 [mcp], BB497_01730 [mcp], BB497_03060 [mcp], BB497_04660 [mcp], BB497_04665 [mcp], BB497_04970 [mcp], BB497_02090 [mcp], BB497_05730 [mcp], BB497_06020 [mcp], BB497_10215 [mcp], BB497_12905 [mcp]) + BB497_05990 [cheW]/BB497_03285 [cheW] -> BB497_03255 [cheY]; BB497_06015 [cheB]/BB497_03265 [cheB] (phosphorylation)
* BB497_06015 [cheB]/BB497_03265 [cheB] -| BB497_03275 [aer] group (demethylation)
* BB497_06010 [cheR]/BB497_03270 [cheR] -> BB497_03275 [aer] group (methylation)
* Oxygen is linked to BB497_08325 [fixL] (relation type not given)
* BB497_12230 [regB] -> BB497_12225 [regA] (phosphorylation)
* BB497_12225 [regA] => BB497_10590 [UQCRFS1]; BB497_10595 [CYTB]; BB497_10600 [CYC1]; BB497_06940 [ccoN]; BB497_06935 [ccoO]; BB497_06930 [ccoQ]; BB497_06925 [ccoP]; BB497_05125 [cydA]/BB497_13295 [cydA]; BB497_05120 [cydB]/BB497_13290 [cydB]
* BB497_03475 [flgM] -| BB497_03220 [fliA]

Genes:
* BB497_04270: phosphate regulon sensor histidine kinase PhoR [K07636; EC 2.7.13.3]
* BB497_04265: phosphate regulon transcriptional regulatory protein PhoB [K07657]
* BB497_14810: phosphate-binding protein [K02040]
* BB497_04305: phosphate ABC transporter substrate-binding protein [K02040]
* BB497_06575: two-component sensor histidine kinase [K07639; EC 2.7.13.3]
* BB497_06570: DNA-binding response regulator [K07661]
* BB497_11045: serine peptidase [K04771; EC 3.4.21.107]
* BB497_07175: two-component sensor histidine kinase [K07642; EC 2.7.13.3]
* BB497_07170: two-component system response regulator BaeR [K07664]
* BB497_15220: two-component sensor histidine kinase [K07645; EC 2.7.13.3]
* BB497_15225: DNA-binding response regulator [K07666]
* BB497_03310: transcriptional regulator [K02403]
* BB497_03305: transcriptional regulator FlhC [K02402]
* BB497_04840: flagellin [K02406]
* BB497_02160: hypothetical protein [K02406]
* BB497_02165: flagellin [K02406]
* BB497_03220: RNA polymerase sigma factor FliA [K02405]
* BB497_03215: chemotaxis protein MotA [K02556]
* BB497_03300: flagellar motor stator protein MotA [K02556]
* BB497_08295: flagellar motor protein PomA [K02556]
* BB497_05765: hypothetical protein [K07793]
* BB497_04875: transporter [K07793]
* BB497_08270: hypothetical protein [K07793]
* BB497_02675: Tricarboxylate transporter family protein [K07793]
* BB497_04395: C4-dicarboxylate ABC transporter permease [K07793]
* BB497_07505: hypothetical protein [K07793]
* BB497_04870: TctB protein [K07794]
* BB497_04390: hypothetical protein [K07794]
* BB497_08260: hypothetical protein [K07794]
* BB497_04865: tricarboxylic transporter [K07795]
* BB497_04385: Bordetella uptake protein [K07795]
* BB497_07515: hypothetical protein [K07795]
* BB497_13170: cytochrome B [K02259; EC 1.17.99.9]
* BB497_03855: chromosomal replication initiation protein DnaA [K02313]
* BB497_04860: transcriptional regulator [K11638]
* BB497_02130: NAD-dependent malic enzyme [K00027; EC 1.1.1.38]
* BB497_15315: helix-turn-helix transcriptional regulator [K07684]
* BB497_05795: fumarate reductase (quinol) flavoprotein subunit [K00244; EC 1.3.5.1]
* BB497_05800: fumarate reductase [K00245; EC 1.3.5.1]
* BB497_05805: fumarate reductase subunit C [K00246]
* BB497_05810: fumarate reductase [K00247]
* BB497_11085: hybrid sensor histidine kinase/response regulator [K07678; EC 2.7.13.3]
* sirA (BB497_14925): two-component system response regulator UvrY [K07689]
* BB497_00265: carbon storage regulator [K03563]
* glnD (BB497_01140): [protein-PII] uridylyltransferase [K00990; EC 2.7.7.59]
* BB497_02690: PAS domain-containing sensor histidine kinase [K07708; EC 2.7.13.3]
* BB497_02685: nitrogen regulation protein NR(I) [K07712]
* BB497_02700: type I glutamate--ammonia ligase [K01915; EC 6.3.1.2]
* BB497_06155: Fis family transcriptional regulator [K07713]
* BB497_06490: short-chain fatty acid transporter [K02106]
* BB497_06125: acetyl-CoA acetyltransferase [K00626; EC 2.3.1.9]
* BB497_14635: acetyl-CoA acetyltransferase [K00626; EC 2.3.1.9]
* BB497_14735: acetyl-CoA acetyltransferase [K00626; EC 2.3.1.9]
* BB497_03515: two-component sensor histidine kinase [K10125; EC 2.7.13.3]
* BB497_03520: C4-dicarboxylate ABC transporter [K10126]
* BB497_10485: RNA polymerase factor sigma-54 [K03092]
* BB497_12110: hypothetical protein [K02650]
* BB497_12115: pilus assembly protein PilA [K02650]
* BB497_06010: methylase [K00575; EC 2.1.1.80]
* BB497_03270: chemotaxis protein CheR [K00575; EC 2.1.1.80]
* BB497_01585: chemotaxis protein [K03406]
* BB497_01590: hypothetical protein [K03406]
* BB497_01730: chemotaxis protein [K03406]
* BB497_03060: chemotaxis protein [K03406]
* BB497_04660: chemotaxis protein [K03406]
* BB497_04665: chemotaxis protein [K03406]
* BB497_04970: chemotaxis protein [K03406]
* BB497_02090: chemotaxis protein [K03406]
* BB497_05730: chemotaxis protein [K03406]
* BB497_06020: chemotaxis protein [K03406]
* BB497_10215: chemotaxis protein [K03406]
* BB497_12905: chemotaxis protein [K03406]
* BB497_03280: chemotaxis protein [K05874]
* BB497_05415: chemotaxis protein [K05874]
* BB497_03260: chemotaxis protein [K05874]
* BB497_03275: chemotaxis protein [K03776]
* BB497_01535: hypothetical protein [K03776]
* BB497_05990: chemotaxis protein [K03408]
* BB497_03285: chemotaxis protein CheW [K03408]
* BB497_03290: chemotaxis protein CheA [K03407; EC 2.7.13.3]
* BB497_06005: hybrid sensor histidine kinase/response regulator [K03407; EC 2.7.13.3]
* BB497_03255: two-component system response regulator [K03413]
* BB497_06015: chemotaxis response regulator protein-glutamate methylesterase [K03412; EC 3.1.1.61, 3.5.1.44]
* BB497_03265: chemotaxis response regulator protein-glutamate methylesterase [K03412; EC 3.1.1.61, 3.5.1.44]
* BB497_04545: C4-dicarboxylate ABC transporter permease [K11690]
* BB497_04975: C4-dicarboxylate ABC transporter permease [K11690]
* BB497_05085: hypothetical protein [K11690]
* BB497_07070: C4-dicarboxylate ABC transporter [K11690]
* BB497_05650: C4-dicarboxylate ABC transporter permease [K11690]
* BB497_15735: tetrathionate reductase subunit A [K08357]
* BB497_15725: tetrathionate reductase subunit B [K08358]
* BB497_15730: tetrathionate reductase [K08359]
* BB497_08325: PAS domain-containing sensor histidine kinase [K14986; EC 2.7.13.3]
* BB497_14055: glutaminase [K01425; EC 3.5.1.2]
* BB497_12230: two-component sensor histidine kinase [K15011; EC 2.7.13.3]
* BB497_12225: two-component system response regulator [K15012]
* BB497_10590: ubiquinol-cytochrome c reductase iron-sulfur subunit [K00411; EC 7.1.1.8]
* BB497_10595: cytochrome B [K00412]
* BB497_10600: cytochrome C [K00413]
* BB497_06940: cytochrome c oxidase, cbb3-type subunit I [K00404; EC 7.1.1.9]
* BB497_06935: cytochrome c oxidase, cbb3-type subunit II [K00405]
* BB497_06930: cytochrome-c oxidase [K00407]
* BB497_06925: cytochrome c oxidase, cbb3-type subunit III [K00406]
* BB497_05125: cytochrome D ubiquinol oxidase subunit I [K00425; EC 7.1.1.7]
* BB497_13295: cytochrome D ubiquinol oxidase subunit I [K00425; EC 7.1.1.7]
* BB497_05120: cytochrome d ubiquinol oxidase subunit II [K00426; EC 7.1.1.7]
* BB497_13290: cytochrome d ubiquinol oxidase subunit II [K00426; EC 7.1.1.7]
* BB497_08350: type I secretion protein TolC [K12340]
* BB497_09685: channel protein TolC [K12340]
* BB497_10065: transporter [K12340]
* BB497_10800: phosphotyrosine protein phosphatase [K25307; EC 3.1.3.48]
* BB497_01625: hypothetical protein [K20974; EC 2.7.13.3]
* BB497_07135: hybrid sensor histidine kinase/response regulator [K20975; EC 2.7.13.3]
* BB497_03475: flagellar biosynthesis anti-sigma factor FlgM [K02398]
